One subsystem of AGORA2 Salmonella enterica subsp enterica serovar Agona str 43 E 09, a genome-scale metabolic model of Salmonella enterica subsp enterica serovar Agona str 43 E 09, version 2.01: 8 reactions and 18 genes.

- 4-Aminobutanal + Water + Nicotinamide adenine dinucleotide → 4-Aminobutanoate + 2 proton + Nicotinamide adenine dinucleotide - reduced in the cytosol. Aminobutyraldehyde Dehydrogenase (EC 1.2.1.-, 1.2.1.19, 1.2.1.3), encoded by (WP_001097674.1 or WP_000153505.1 or WP_000985847.1 or WP_001075642.1 or WP_000183988.1 or SA43_RS11275) or SA43_RS19190 or (WP_001289141.1 or WP_000799940.1 or SA43_RS15020).
- 4-Aminobutanal + Water + Nicotinamide adenine dinucleotide phosphate ⇌ 4-Aminobutanoate + 2 proton + Nicotinamide adenine dinucleotide phosphate - reduced in the cytosol. 4-Aminobutyraldehyde:nad[c]+ oxidoreductase (EC 1.2.1.3), encoded by WP_001075642.1 or WP_000985847.1 or WP_000153505.1 or WP_001097674.1 or SA43_RS11275 or WP_000183988.1.
- L-aspartate + proton → beta-alanine + Carbon dioxide in the cytosol. Aspartate 1-Decarboxylase (EC 4.1.1.11, 4.1.1.15), encoded by 1265670.3.4085.peg.
- Anserine + Water ⇌ 3-Methylhistidine + beta-alanine in the cytosol. beta-Alanyl-N(pai)-methyl-L-histidine hydrolase, encoded by WP_000444529.1.
- beta-Alanopine + Water + Nicotinamide adenine dinucleotide ⇌ beta-alanine + proton + Nicotinamide adenine dinucleotide - reduced + Pyruvate in the cytosol. N-(D-1-carboxyethyl)-beta-alanine:NAD+ oxidoreductase(beta-alanine-forming), encoded by SA43_RS11775 or WP_000624379.1.
- Water + N-Acetyl-beta-alanine ⇌ Acetate + beta-alanine in the cytosol. N-Acetyl-beta-alanine amidohydrolase, encoded by SA43_RS07765 or WP_000271186.1.
- beta-Alanyl-CoA ⇌ proton + Ammonium + acryloyl-CoA(4-) in the cytosol. beta-Alanyl-CoA cmmonia-lyase, encoded by WP_001230059.1 or SA43_RS23830.
- beta-Aminopropion aldehyde + Water + Nicotinamide adenine dinucleotide → beta-alanine + 2 proton + Nicotinamide adenine dinucleotide - reduced in the cytosol. Beta-Aminopropion Aldehyde:NAD+ Oxidoreductase, encoded by SA43_RS11275 or WP_000183988.1 or WP_001075642.1 or WP_000985847.1 or WP_000153505.1 or WP_001097674.1.

Subsystem: Beta-alanine metabolism